thr_o2 (SBRG/MetPath): Glutamate Metabolism
Organism: Escherichia coli str. K-12 substr. MG1655
6 reactions and 11 genes.

- L-Glutamine + H2O → L-Glutamate + Ammonium in the periplasm. Glutaminase (EC 1.4.1.13, 1.4.7.1, 3.5.1.2), encoded by ansB [b2957].
- ATP + L-Glutamate + Ammonium → ADP + L-Glutamine + H+ + Phosphate in the cytosol. Glutamine synthetase (EC 6.3.1.2), encoded by glnA [b3870] or puuA [b1297].
- L-Glutamine + H2O → L-Glutamate + Ammonium in the cytosol. Glutaminase (EC 1.4.1.13, 1.4.7.1, 3.5.1.2), encoded by pabB [b1812] or glsA [b0485] or glsB [b1524].
- L-Glutamate + H+ → 4-Aminobutanoate + CO2 in the cytosol. Glutamate Decarboxylase (EC 4.1.1.15), encoded by gadA [b3517] or gadB [b1493].
- L-Glutamate + H2O + NADP+ ⇌ 2-Oxoglutarate + H+ + NADPH + Ammonium in the cytosol. Glutamate dehydrogenase (NADP) (EC 1.4.1.13, 1.4.1.3, 1.4.1.4), encoded by gdhA [b1761].
- 2-Oxoglutarate + L-Glutamine + H+ + NADPH → 2 L-Glutamate + NADP+ in the cytosol. Glutamate synthase (NADPH) (EC 1.4.1.13), encoded by gltB [b3212] and gltD [b3213].